Valine, leucine and isoleucine degradation - Wolbachia endosymbiont of Drosophila pseudotakahashii
KEGG pathway wev00280
Organism: Wolbachia endosymbiont of Drosophila pseudotakahashii (Prokaryotes > Bacteria > Alphaproteobacteria > Wolbachia)
The steps and any description are KEGG's general ones. This genome's genes are matched to them by orthology.
Class: Metabolism > Amino acid metabolism

Reactions
Enzyme N6-(dihydrolipoyl)lysine => Enzyme N6-(lipoyl)lysine. Enzyme N6-(dihydrolipoyl)lysine + NAD+ <=> Enzyme N6-(lipoyl)lysine + NADH + H+ (R07618, EC 1.8.1.4). Catalysed by dihydrolipoyl dehydrogenase: lpdA (ONI09_04535), lpdA (ONI09_02470).
Propanoyl-CoA => (S)-Methylmalonyl-CoA. ATP + Propanoyl-CoA + HCO3- <=> ADP + Orthophosphate + (S)-Methylmalonyl-CoA (R01859, EC 6.4.1.3). Catalysed by propionyl-CoA carboxylase alpha subunit: ONI09_03985; propionyl-CoA carboxylase beta subunit: ONI09_00500.
